Glycerophospholipid metabolism in Escherichia coli str. K-12 substr. MG1655
Subsystem of wasV1nowV2 (SystemsBioinformatics/cbmpy), a genome-scale metabolic model of Escherichia coli str. K-12 substr. MG1655. It holds 5 reactions and 1 gene.
The model file names no subsystems; reactions are grouped by the subsystem or pathway that their identifiers have in BiGG, VMH, KEGG or MetaCyc, so a group may be only a fragment of its pathway.

1. Glycerophosphodiester phosphodiesterase (Glycerophosphoinositol) (GPDDA5), EC 3.1.4.44
   sn-Glycero-3-phospho-1-inositol + H2O -> Glycerol 3-phosphate + H+ + myo-Inositol  (cytosol)
   Genes: glpQ [b2239]

2. Glycerophosphodiester phosphodiesterase (Glycerophosphoglycerol) (GPDDA4), EC 3.1.4.46
   Glycerophosphoglycerol + H2O -> Glycerol + Glycerol 3-phosphate + H+  (cytosol)
   Genes: glpQ [b2239]

3. Glycerophosphodiester phosphodiesterase (Glycerophosphoserine) (GPDDA3), EC 3.1.4.46
   Glycerophosphoserine + H2O -> Glycerol 3-phosphate + H+ + L-Serine  (cytosol)
   Genes: glpQ [b2239]

4. Glycerophosphodiester phosphodiesterase (Glycerophosphoethanolamine) (GPDDA2), EC 3.1.4.2, 3.1.4.46
   sn-Glycero-3-phosphoethanolamine + H2O -> Ethanolamine + Glycerol 3-phosphate + H+  (cytosol)
   Genes: glpQ [b2239]

5. Glycerophosphodiester phosphodiesterase (Glycerophosphocholine) (GPDDA1), EC 3.1.4.2, 3.1.4.46
   sn-Glycero-3-phosphocholine + H2O -> Choline + Glycerol 3-phosphate + H+  (cytosol)
   Genes: glpQ [b2239]